One subsystem of AGORA2 Mitsuokella jalaludinii DSM 13811, a genome-scale metabolic model of Mitsuokella jalaludinii DSM 13811, version 2.01: 12 reactions and 8 genes.
Reactions are grouped by the subsystem they have in other AGORA2 strains.

1. dCMP deaminase irreversible
   dCMP + H2O + H+ → dUMP + Ammonium  (cytoplasm)
   Genes: g.241944.CDS.886

2. 5-Nucleotidase (dUMP), EC 3.1.3.5, 3.1.3.89
   dUMP + H2O → Deoxyuridine + phosphate  (cytoplasm)
   Genes: g.241944.CDS.1201 or g.241944.CDS.696
   Rhea 29358; KEGG R02102; MetaNetX MNXR102028

3. dCTP aminohydrolase (dUMP-forming)
   dCTP + 2 H2O → dUMP + Ammonium + Diphosphate  (cytoplasm)
   Genes: g.241944.CDS.1014
   MetaNetX MNXR93919

4. DUTP Diphosphatase, EC 3.6.1.-, 3.6.1.23, 3.6.1.9
   dUTP + H2O → dUMP + H+ + Diphosphate  (cytoplasm)
   Genes: g.241944.CDS.1170 or g.241944.CDS.1470
   Rhea 10251; KEGG R02100; MetaNetX MNXR97822

5. 5-Nucleotidase (UMP), EC 3.1.3.5
   H2O + UMP → phosphate + Uridine  (cytoplasm)
   Genes: g.241944.CDS.1201
   Rhea 29362; KEGG R00963; MetaNetX MNXR102032

6. Pyrimidine-Nucleoside Phosphorylase (Uracil), EC 2.4.2.2, 2.4.2.3
   phosphate + Uridine ⇌ alpha-D-Ribose 1-phosphate + uracil  (cytoplasm)
   Genes: g.241944.CDS.1107
   Rhea 24391; KEGG R01876; MetaNetX MNXR103377

7. pyrimidine nucleoside phosphorylase cytosine, EC 2.4.2.2
   cytosine + alpha-D-Ribose 1-phosphate ⇌ Cytidine + phosphate  (cytoplasm)
   Genes: g.241944.CDS.1107
   MetaNetX MNXR4547

8. Cytidine Deaminase, EC 3.5.4.5
   Cytidine + H2O + H+ → Ammonium + Uridine  (cytoplasm)
   Genes: g.241944.CDS.1014 or g.241944.CDS.725
   Rhea 16072; KEGG R01878; MetaNetX MNXR97039

9. 5-Nucleotidase (dCMP), EC 3.1.3.5, 3.1.3.89
   dCMP + H2O → Deoxycytidine + phosphate  (cytoplasm)
   Genes: g.241944.CDS.1201
   Rhea 29366; KEGG R01664; MetaNetX MNXR102033

10. Deoxycytidine Deaminase, EC 3.5.4.5
   Deoxycytidine + H2O + H+ → Deoxyuridine + Ammonium  (cytoplasm)
   Genes: g.241944.CDS.1014 or g.241944.CDS.725
   Rhea 13436; KEGG R02485; MetaNetX MNXR97207

11. 5-Nucleotidase (CMP), EC 3.1.3.5, 3.1.3.91
   CMP + H2O → Cytidine + phosphate  (cytoplasm)
   Genes: g.241944.CDS.1201
   Rhea 29370; KEGG R00511; MetaNetX MNXR102034

12. 5-Nucleotidase (dTMP), EC 3.1.3.35, 3.1.3.5, 3.1.3.89
   dTMP + H2O → phosphate + Thymidine  (cytoplasm)
   Genes: g.241944.CDS.1201
   Rhea 11083; KEGG R01569; MetaNetX MNXR102035

Subsystem: Pyrimidine catabolism